Lipoic acid metabolism - Rippkaea orientalis PCC 8802
KEGG pathway cyh00785
Organism: Rippkaea orientalis PCC 8802 (Prokaryotes > Bacteria > Cyanobacteriota > Rippkaea)
The steps and any description are KEGG's general ones. This genome's genes are matched to them by orthology.
Class: Metabolism > Metabolism of cofactors and vitamins

Pyruvate oxidation, pyruvate => acetyl-CoA (module M00307, complete in this genome)
1. Pyruvate + Thiamin diphosphate => 2-(alpha-Hydroxyethyl)thiamine diphosphate. Pyruvate + Thiamin diphosphate <=> 2-(alpha-Hydroxyethyl)thiamine diphosphate + CO2 (R00014, EC 1.2.4.1). Catalysed by pyruvate dehydrogenase E1 component subunit alpha: Cyan8802_4191; pyruvate dehydrogenase E1 component subunit beta: Cyan8802_3213.
2. 2-(alpha-Hydroxyethyl)thiamine diphosphate + Enzyme N6-(lipoyl)lysine <=> [Dihydrolipoyllysine-residue acetyltransferase] S-acetyldihydrolipoyllysine + Thiamin diphosphate (R03270, EC 1.2.4.1). Catalysed by pyruvate dehydrogenase E1 component subunit alpha: Cyan8802_4191; pyruvate dehydrogenase E1 component subunit beta: Cyan8802_3213.
3. [Dihydrolipoyllysine-residue acetyltransferase] S-acetyldihydrolipoyllysine => Acetyl-CoA + Enzyme N6-(dihydrolipoyl)lysine. Acetyl-CoA + Enzyme N6-(dihydrolipoyl)lysine <=> CoA + [Dihydrolipoyllysine-residue acetyltransferase] S-acetyldihydrolipoyllysine (R02569, EC 2.3.1.12). Catalysed by pyruvate dehydrogenase E2 component (dihydrolipoyllysine-residue acetyltransferase): Cyan8802_1261.
- Alternative to steps 1-3: Pyruvate => Acetyl-CoA. Pyruvate + CoA + NAD+ <=> Acetyl-CoA + CO2 + NADH + H+ (R00209, EC 1.2.1.104). Catalysed by pyruvate dehydrogenase E1 component subunit alpha: Cyan8802_4191; pyruvate dehydrogenase E1 component subunit beta: Cyan8802_3213; dihydrolipoyl dehydrogenase: Cyan8802_3968; pyruvate dehydrogenase E2 component (dihydrolipoyllysine-residue acetyltransferase): Cyan8802_1261. Alternatively: 2 Reduced ferredoxin + Acetyl-CoA + CO2 + 2 H+ <=> 2 Oxidized ferredoxin + Pyruvate + CoA (R01196, EC 1.2.7.1). Catalysed by pyruvate-ferredoxin/flavodoxin oxidoreductase: Cyan8802_3966. Alternatively: Pyruvate + CoA + Oxidized flavodoxin <=> Acetyl-CoA + CO2 + Reduced flavodoxin (R10866, EC 1.2.8.1). Catalysed by pyruvate-ferredoxin/flavodoxin oxidoreductase: Cyan8802_3966.
4. Enzyme N6-(dihydrolipoyl)lysine <=> Enzyme N6-(lipoyl)lysine. Enzyme N6-(dihydrolipoyl)lysine + NAD+ <=> Enzyme N6-(lipoyl)lysine + NADH + H+ (R07618, EC 1.8.1.4). Catalysed by dihydrolipoyl dehydrogenase: Cyan8802_3968.

Lipoic acid biosynthesis, plants and bacteria, octanoyl-ACP => dihydrolipoyl-E2/H (module M00881, complete in this genome)
1. Octanoyl-[acp] => [Lipoyl-carrier protein E2]-N6-octanoyl-L-lysine. Octanoyl-[acp] + Lipoyl-carrier protein E2 <=> [Lipoyl-carrier protein E2]-N6-octanoyl-L-lysine + Acyl-carrier protein (R12427, EC 2.3.1.181). Catalysed by lipoyl(octanoyl) transferase: Cyan8802_3220.
2. [Lipoyl-carrier protein E2]-N6-octanoyl-L-lysine => Enzyme N6-(dihydrolipoyl)lysine. [Lipoyl-carrier protein E2]-N6-octanoyl-L-lysine + [Fe-S] cluster scaffold protein carrying a [4Fe-4S]2+ cluster + 2 S-Adenosyl-L-methionine + 2 Reduced [2Fe-2S] ferredoxin + 8 H+ <=> Enzyme N6-(dihydrolipoyl)lysine + [Fe-S] cluster scaffold protein + 2 Hydrogen sulfide + 4 Fe2+ + 2 L-Methionine + 2 5'-Deoxyadenosine + 2 Oxidized [2Fe-2S] ferredoxin (R12423, EC 2.8.1.8). Catalysed by lipoyl synthase: Cyan8802_3156, Cyan8802_2544.
3. From the substrate of step 1: Octanoyl-[acp] => [Glycine cleavage system H]-N6-octanoyl-L-lysine. Octanoyl-[acp] + Glycine cleavage system H <=> [Glycine cleavage system H]-N6-octanoyl-L-lysine + Acyl-carrier protein (R12428, EC 2.3.1.181). Catalysed by lipoyl(octanoyl) transferase: Cyan8802_3220.
4. [Glycine cleavage system H]-N6-octanoyl-L-lysine => Dihydrolipoylprotein. [Glycine cleavage system H]-N6-octanoyl-L-lysine + [Fe-S] cluster scaffold protein carrying a [4Fe-4S]2+ cluster + 2 S-Adenosyl-L-methionine + 2 Reduced [2Fe-2S] ferredoxin + 8 H+ <=> Dihydrolipoylprotein + [Fe-S] cluster scaffold protein + 2 Hydrogen sulfide + 4 Fe2+ + 2 L-Methionine + 2 5'-Deoxyadenosine + 2 Oxidized [2Fe-2S] ferredoxin (R12424, EC 2.8.1.8). Catalysed by lipoyl synthase: Cyan8802_3156, Cyan8802_2544.

Glycine cleavage system (module M00621, complete in this genome)
1. Glycine + Lipoylprotein <=> [Protein]-S8-aminomethyldihydrolipoyllysine + CO2 (R03425, EC 1.4.4.2). Catalysed by glycine cleavage system P protein (glycine dehydrogenase): Cyan8802_2557.
2. [Protein]-S8-aminomethyldihydrolipoyllysine + Tetrahydrofolate <=> Dihydrolipoylprotein + 5,10-Methylenetetrahydrofolate + Ammonia (R04125, EC 2.1.2.10). Catalysed by glycine cleavage system T protein (aminomethyltransferase): Cyan8802_3874.
3. Dihydrolipoylprotein <=> Lipoylprotein. Dihydrolipoylprotein + NAD+ <=> Lipoylprotein + NADH + H+ (R03815, EC 1.8.1.4). Catalysed by dihydrolipoyl dehydrogenase: Cyan8802_3968.
4. From the substrate of step 2: Glycine + Tetrahydrofolate => Ammonia + 5,10-Methylenetetrahydrofolate. Glycine + Tetrahydrofolate + NAD+ <=> 5,10-Methylenetetrahydrofolate + Ammonia + CO2 + NADH + H+ (R01221, EC 1.4.1.27). Catalysed by glycine cleavage system P protein (glycine dehydrogenase): Cyan8802_2557; dihydrolipoyl dehydrogenase: Cyan8802_3968; glycine cleavage system T protein (aminomethyltransferase): Cyan8802_3874; glycine cleavage system H protein: Cyan8802_1300.

Further reactions
- (R)-Lipoate => Lipoyl-AMP. ATP + (R)-Lipoate <=> Diphosphate + Lipoyl-AMP (R07770, EC 6.3.1.20). Catalysed by lipoate---protein ligase: Cyan8802_3358.
- Octanoic acid => [Lipoyl-carrier protein E2]-N6-octanoyl-L-lysine. ATP + Octanoic acid + Lipoyl-carrier protein E2 <=> [Lipoyl-carrier protein E2]-N6-octanoyl-L-lysine + AMP + Diphosphate (R12429, EC 6.3.1.20). Catalysed by lipoate---protein ligase: Cyan8802_3358.
- (R)-Lipoate => Lipoylprotein. ATP + (R)-Lipoate + Glycine cleavage system H <=> Lipoylprotein + AMP + Diphosphate (R12433, EC 6.3.1.20). Catalysed by lipoate---protein ligase: Cyan8802_3358.
- Dihydrolipoate => Dihydrolipoyl-AMP. ATP + Dihydrolipoate <=> Dihydrolipoyl-AMP + Diphosphate (R12434). Catalysed by lipoate---protein ligase: Cyan8802_3358.
- (R)-Lipoate => Enzyme N6-(lipoyl)lysine. ATP + (R)-Lipoate + Lipoyl-carrier protein E2 <=> Enzyme N6-(lipoyl)lysine + AMP + Diphosphate (R12449, EC 6.3.1.20). Catalysed by lipoate---protein ligase: Cyan8802_3358.

Modules complete in this genome
- Glycine cleavage system (M00621)
- Pyruvate oxidation, pyruvate => acetyl-CoA (M00307)
- Lipoic acid biosynthesis, plants and bacteria, octanoyl-ACP => dihydrolipoyl-E2/H (M00881)
